One subsystem of AGORA2 Clostridium perfringens str 13, a genome-scale metabolic model of Clostridium perfringens str 13, version 2.01: 29 reactions and 32 genes.

reaction | equation | compartment | EC | gene rule | PMID
4-amino-4-deoxychorismate synthase | chorismate + L-glutamine -> 4-amino-4-deoxychorismate + L-glutamate | cytosol | 2.6.1.85 | 195102.6.1083_21.peg or 195102.6.1084_22.peg | -
4-aminobenzoate synthase | 4-amino-4-deoxychorismate -> 4-Aminobenzoate + H+ + Pyruvate | cytosol | 4.1.3.38 | 195102.6.1084_22.peg or 195102.6.1085.peg | -
dihydropteroate synthase | 2-Amino-4-hydroxy-6-hydroxymethyl-7,8-dihydropteridine + 4-Aminobenzoate -> Dihydropteroate + H2O | cytosol | 2.5.1.15 | (CPE_RS05450 or WP_011010179.1) or WP_011009978.1 | -
dihydrofolate synthase | ATP + Dihydropteroate + L-glutamate -> ADP + 7,8-Dihydrofolate + H+ + phosphate | cytosol | 6.3.2.12 | 195102.6.1991_11_19.peg | -
dihydrofolate reductase | 7,8-Dihydrofolate + NADP+ <-> Folate + NADPH | cytosol | 1.5.1.3 | CPE_RS00545 | -
Dihydrofolate Reductase | 7,8-Dihydrofolate + H+ + NADPH <-> NADP+ + 5,6,7,8-Tetrahydrofolate | cytosol | 1.5.1.3 | 195102.6.102_12.peg or 195102.6.1088_16.peg | -
5-Formyltetrahydrofolate:L-glutamate N-formiminotransferase | 5-formyltetrahydrofolate(2-) + L-glutamate <-> H+ + N-Formyl-L-glutamate + 5,6,7,8-Tetrahydrofolate | cytosol | - | CPE_RS08970 or WP_011010588.1 | -
TetrahydrofolateL-glutamate gamma-ligase (ADP-forming) | ATP + L-glutamate + 5,6,7,8-Tetrahydrofolate -> ADP + H+ + phosphate + Tetrahydrofolyl-[Glu](2) | cytosol | 6.3.2.17 | 195102.6.1991_11_19.peg | -
Formate-Tetrahydrofolate Ligase | ATP + Formate + 5,6,7,8-Tetrahydrofolate -> 10-Formyltetrahydrofolate + ADP + phosphate | cytosol | 6.3.2.17 | I6G60_RS02685 or CPE_RS12855 | -
Folylpolyglutamate Synthetase (10Fthf) | 10-Formyltetrahydrofolate + ATP + 4 L-glutamate -> 10-formyltetrahydrofolate-[Glu](5) + ADP + 3 H2O + H+ + phosphate | cytosol | 6.3.2.17 | CPE_RS09855 and CPE_RS09855 | -
Methenyltetrahydrofolate Cyclohydrolase | H2O + 5,10-Methenyltetrahydrofolate <-> 10-Formyltetrahydrofolate + H+ | cytosol | 3.5.4.9 | (I6G60_RS02685 or CPE_RS12855) or (CPE_RS09365 and (CPE_RS09365 or WP_011010647.1)) | -
Glutamate formiminotransferase (EC 2.1.2.5) @ Glutamate formyltransferase | 5-Formiminotetrahydrofolate + L-glutamate <-> N-Formimidoyl-L-glutamate + H+ + 5,6,7,8-Tetrahydrofolate | cytosol | 2.1.2.5 | CPE_RS08970 or WP_011010588.1 | -
Glycine Cleavage System | Glycine + NAD+ + 5,6,7,8-Tetrahydrofolate -> CO2 + 5,10-Methylenetetrahydrofolate + NADH + Ammonium | cytosol | 2.1.2.10 | WP_011009971.1 or CPE_RS03835 | -
Methylenetetrahydrofolate Dehydrogenase (NADP) | 5,10-Methylenetetrahydrofolate + NADP+ <-> 5,10-Methenyltetrahydrofolate + NADPH | cytosol | 1.5.1.5 | CPE_RS09365 and (WP_011010647.1 or CPE_RS09365) | -
aminomethyltransferase | 5-formyltetrahydrofolate(2-) + H+ <-> H2O + 5,10-Methenyltetrahydrofolate | cytosol | - | CPE_RS03835 or WP_011009971.1 | -
Formiminotetrahydrofolate Cyclodeaminase (Ec 4.3.1.4) | 5-Formiminotetrahydrofolate + 2 H+ <-> 5,10-Methenyltetrahydrofolate + Ammonium | cytosol | 3.2.1.18 | CPE_RS09590 | -
rxn03005 | N2-Formyl-N1-(5-phospho-D-ribosyl)glycinamide + 2 H+ + 5,6,7,8-Tetrahydrofolate <-> N1-(5-Phospho-D-ribosyl)glycinamide + H2O + 5,10-Methenyltetrahydrofolate | cytosol | - | WP_011009971.1 or CPE_RS03835 | -
dihydropteroate synthase | 2-Amino-4-hydroxy-6-hydroxymethyl-7,8-dihydropteridine diphosphate + 4-Aminobenzoate -> Dihydropteroate + Diphosphate | cytosol | 2.5.1.15 | 195102.6.1088_16.peg | -
alkaline phosphatase (Dihydroneopterin) | 7,8-dihydroneopterin 3-triphosphate(4-) + 3 H2O -> Dihydroneopterin + 2 H+ + 3 phosphate | cytosol | 3.1.3.1 | (WP_025648536.1 or WP_041707686.1 or WP_011590862.1 or WP_011009823.1) or CPE_RS05445 | -
dihydroneopterin aldolase | Dihydroneopterin -> 2-Amino-4-hydroxy-6-hydroxymethyl-7,8-dihydropteridine + glycolaldehyde | cytosol | 4.1.2.25 | 195102.6.1089_7.peg | -
2-amino-4-hydroxy-6-hydroxymethyldihydropteridine diphosphokinase | 2-Amino-4-hydroxy-6-hydroxymethyl-7,8-dihydropteridine + ATP -> 2-Amino-4-hydroxy-6-hydroxymethyl-7,8-dihydropteridine diphosphate + AMP + H+ | cytosol | 2.7.6.3 | 195102.6.1089_7.peg | -
Meso-diaminopimelate D-dehydrogenase | meso-2,6-Diaminoheptanedioate + H2O + NADP+ <-> H+ + L-2-Amino-6-oxopimelate + NADPH + Ammonium | cytosol | 1.4.1.16 | 195102.6.656.peg | -
Dihydroneopterin triphosphate pyrophosphatase | 7,8-dihydroneopterin 3-triphosphate(4-) + H2O -> Dihydroneopterin monophosphate + H+ + Diphosphate | cytosol | 3.6.1.- | - | -
Dihydroneopterin monophosphate dephosphorylase | Dihydroneopterin monophosphate + H2O -> Dihydroneopterin + phosphate | cytosol | 3.6.1.- | - | -
5-Formethyltetrahydrofolate Cyclo-Ligase | 5-formyltetrahydrofolate(2-) + ATP -> ADP + 5,10-Methenyltetrahydrofolate + phosphate | cytosol | 6.3.3.2 | CPE_RS12095 or WP_003457887.1 | -
GTP 7, 8-8, 9-Dihydrolase | GTP + H2O -> Formamidopyrimidine nucleoside triphosphate | cytosol | 3.5.4.16 | CPE_RS05440 or (CPE_RS06640 or WP_011010354.1) | -
Formamidopyrimidine Nucleoside Triphosphate 7, 8-8, 9-Dihydrolase | Formamidopyrimidine nucleoside triphosphate + H2O -> 2,5-Diaminopyrimidine nucleoside triphosphate + Formate + H+ | cytosol | 3.5.4.16 | CPE_RS05440 or (WP_011010354.1 or CPE_RS06640) | -
GTP 7, 8-8, 9-Dihydrolase | 2,5-Diaminopyrimidine nucleoside triphosphate -> 2,5-Diamino-6-(5-triphosphoryl-3,4-trihydroxy-2-oxopentyl)- amino-4-oxopyrimidine | cytosol | 3.5.4.16 | CPE_RS05440 or (CPE_RS06640 or WP_011010354.1) | -
2-Amino-4-Hydroxy-6- (Erythro-1, 2, 3-Trihydroxypropyl) Dihydropteridine Triphosphate 7, 8-8, 9-Dihydrolase | 7,8-dihydroneopterin 3-triphosphate(4-) + H2O -> 2,5-Diamino-6-(5-triphosphoryl-3,4-trihydroxy-2-oxopentyl)- amino-4-oxopyrimidine | cytosol | 3.5.4.16 | CPE_RS05440 or (WP_011010354.1 or CPE_RS06640) | -

Genes: CPE_RS08970, WP_011010588.1, 195102.6.1084_22.peg, 195102.6.1085.peg, 195102.6.1083_21.peg, WP_025648536.1, WP_041707686.1, WP_011590862.1, WP_011009823.1, CPE_RS05445, 195102.6.656.peg, CPE_RS00545, 195102.6.102_12.peg, 195102.6.1088_16.peg, 195102.6.1991_11_19.peg, 195102.6.1089_7.peg, CPE_RS05450, WP_011010179.1, WP_011009978.1, CPE_RS03835, WP_011009971.1, CPE_RS09590, CPE_RS09855, CPE_RS12095, WP_003457887.1, I6G60_RS02685, CPE_RS12855, CPE_RS09365, WP_011010647.1, CPE_RS05440, CPE_RS06640, WP_011010354.1

Subsystem: Folate metabolism